Gut microbiome atlas model msp_0112: Folate biosynthesis
Organism: Blautia hydrogenotrophica (metagenomic species pangenome msp_0112)
12 reactions.
The model file names no subsystems; reactions are grouped by the subsystem or pathway that their identifiers have in BiGG, VMH, KEGG or MetaCyc, so a group may be only a fragment of its pathway.

1. GTP 7,8-8,9-dihydrolase (rxn00302), EC 3.5.4.16
   H2O + GTP → Formamidopyrimidine nucleoside triphosphate  (cytosol)

2. Formamidopyrimidine nucleoside triphosphate 7,8-8,9-dihydrolase (rxn03419), EC 3.5.4.16
   H2O + Formamidopyrimidine nucleoside triphosphate ⇌ Formate + H+ + 2,5-Diaminopyrimidine nucleoside triphosphate  (cytosol)

3. GTP 7,8-8,9-dihydrolase (rxn03421), EC 3.5.4.16, 6.-.-.-
   2,5-Diaminopyrimidine nucleoside triphosphate ⇌ 2,5-Diamino-6-(5'-triphosphoryl-3',4'-trihydroxy-2'-oxopentyl)- amino-4-oxopyrimidine  (cytosol)

4. 2-Amino-4-hydroxy-6-(erythro-1,2,3-trihydroxypropyl) (rxn03174), EC 3.5.4.16
   2,5-Diamino-6-(5'-triphosphoryl-3',4'-trihydroxy-2'-oxopentyl)- amino-4-oxopyrimidine → H2O + 7,8-Dihydroneopterin 3'-triphosphate  (cytosol)

5. chorismate:L-glutamine aminotransferase (rxn01257), EC 2.6.1.85
   L-Glutamine + Chorismate → L-Glutamate + ADC  (cytosol)

6. Tetrahydrofolate:L-glutamate gamma-ligase (ADP-forming) (rxn00689), EC 6.3.2.17
   ATP + L-Glutamate + Tetrahydrofolate → ADP + Phosphate + H+ + THF-L-glutamate  (cytosol)

7. 7,8-dihydropteroate:L-glutamate ligase (ADP-forming) (rxn01603), EC 6.3.2.12, 6.3.2.17
   ATP + L-Glutamate + Dihydropteroate → ADP + Phosphate + H+ + Dihydrofolate  (cytosol)

8. 4-amino-4-deoxychorismate pyruvate-lyase (rxn03841), EC 4.1.3.38
   ADC → Pyruvate + H+ + ABEE  (cytosol)

9. 2-Amino-4-hydroxy-6-hydroxymethyl-7,8-dihydropteridine:4- (rxn02200), EC 2.5.1.15
   ABEE + 6-hydroxymethyl dihydropterin → H2O + Dihydropteroate  (cytosol)

10. 2-Amino-4-hydroxy-6-hydroxymethyl-7,8-dihydropteridine- (rxn02201), EC 2.5.1.15
   ABEE + 2-Amino-4-hydroxy-6-hydroxymethyl-7-8-dihydropteridinediphosphate → PPi + Dihydropteroate  (cytosol)

11. 2-Amino-4-hydroxy-6-(D-erythro-1,2,3-trihydroxypropyl)-7,8- (rxn02504), EC 4.1.2.25
   Dihydroneopterin ⇌ Glycolaldehyde + 6-hydroxymethyl dihydropterin  (cytosol)

12. ATP:2-amino-4-hydroxy-6-hydroxymethyl-7,8-dihydropteridine (rxn02503), EC 2.7.6.3
   ATP + 6-hydroxymethyl dihydropterin → AMP + 2-Amino-4-hydroxy-6-hydroxymethyl-7-8-dihydropteridinediphosphate  (cytosol)